One subsystem of SRR9220455.asm1 (Gibbons-Lab/2021_microbiome_course_data), a genome-scale metabolic model of an organism or community that the file does not name: 26 reactions and 34 genes.
The model file names no subsystems; reactions are grouped by the subsystem or pathway that their identifiers have in BiGG, VMH, KEGG or MetaCyc, so a group may be only a fragment of its pathway.

- Dopamine + H2O + O2 -> 3,4-Dihydroxyphenylacetaldehyde + Hydrogen peroxide + Ammonium in the periplasm. 4-(2-Aminoethyl)-1,2-benzenediol:oxygen oxidoreductase(deaminating)(flavin-containing) (EC 1.4.3.21, 1.4.3.4, 1.4.9.2, 1.4.99.4), no gene assigned.
- Allantoin + H2O -> Allantoate + H+ in the cytosol. Allantoinase (EC 3.5.2.5), encoded by k141_122_35 or k141_65_282.
- Allantoate + H2O + 2 H+ -> CO2 + Ammonium + S-ureidoglycine in the cytosol. Allantoate amidinohydrolase, encoded by k141_122_31.
- H2O + S-ureidoglycine -> Ammonium + (-)-Ureidoglycolate in the cytosol. Ureidoglycine aminohydrolase, encoded by k141_122_32.
- H2O + 2 H+ + (-)-Ureidoglycolate -> CO2 + Glyoxylate + 2 Ammonium in the cytosol. Ureidoglycolate hydrolase (EC 3.5.1.116, 3.5.3.19), encoded by k141_122_41.
- ATP + CO2 + Ammonium <-> ADP + Carbamoyl phosphate + 2 H+ in the cytosol. Carbamate kinase (EC 2.7.2.2), encoded by k141_109_39 or k141_122_26 or k141_65_281.
- Cyanate + 3 H+ + Bicarbonate -> 2 CO2 + Ammonium in the cytosol. Cyanate aminohydrolase (EC 4.2.1.104), encoded by k141_109_56.
- CO2 + H2O <-> Carbonic acid in the cytosol. Carboxylic acid dissociation, encoded by k141_109_55.
- H+ + NADH + 2 Nitric oxide -> H2O + Nitrous oxide + NAD+ in the cytosol. NADH:flavorubredoxin oxidoreductase (EC 1.7.1.14), encoded by k141_65_460 and k141_65_461.
- Nitrate [periplasm] + Ubiquinol-8 [cytosol] -> H2O [periplasm] + Nitrite [periplasm] + Ubiquinone-8 [cytosol]. Nitrate reductase (Ubiquinol-8), encoded by (k141_17_47 and k141_17_50 and k141_17_51) or (k141_17_47 and k141_17_48 and k141_17_49 and k141_17_50 and k141_17_51).
- 2 H+ [periplasm] + Nitrite [periplasm] + 3 Ubiquinol-8 [cytosol] -> 2 H2O [periplasm] + Ammonium [periplasm] + 3 Ubiquinone-8 [cytosol]. Nitrite Reductase (Ubiquinole-8, periplasm), encoded by (k141_33_65 and k141_33_67 and k141_33_68) or (k141_33_65 and k141_33_66 and k141_33_67 and k141_33_68).
- 2 H+ [periplasm] + 3 Menaquinol 8 [cytosol] + Nitrite [periplasm] -> 2 H2O [periplasm] + 3 Menaquinone 8 [cytosol] + Ammonium [periplasm]. Nitrite Reductase (Menaquinole-8, periplasm), encoded by (k141_33_65 and k141_33_67 and k141_33_68) or (k141_33_65 and k141_33_66 and k141_33_67 and k141_33_68).
- Menaquinol 8 [cytosol] + Nitrate [periplasm] -> H2O [periplasm] + Menaquinone 8 [cytosol] + Nitrite [periplasm]. Nitrate reductase (Menaquinol-8) (periplasm) (EC 1.7.99.4), encoded by (k141_17_47 and k141_17_50 and k141_17_51) or (k141_17_46 and k141_17_47 and k141_17_50 and k141_17_51).
- NADH + 2 Nitric oxide + 2 O2 -> H+ + NAD+ + 2 Nitrate in the cytosol. Nitric oxide dioxygenase (EC 1.14.12.17), encoded by k141_102_290.
- 2 Reduced ferredoxin + 2 H+ + Nitrate -> 2 Oxidized ferredoxin + H2O + Nitrite in the cytosol. Ferredoxin-nitrate reductase (EC 1.7.7.2), encoded by k141_26_22.
- 5 H+ + 3 NADPH + Nitrite -> 2 H2O + 3 NADP+ + Ammonium in the cytosol. Nitrite Reductase (NADPH) (EC 1.7.1.4), encoded by k141_34_168.
- 4 H+ + 3 NADH + Nitrite -> H2O + 3 NAD+ + Ammonium hydroxide in the cytosol. Nitrite reductase (NADH), encoded by k141_34_168.
- 4 H+ + 3 NADPH + Nitrite -> H2O + 3 NADP+ + Ammonium hydroxide in the cytosol. Nitrite reductase (NADPH) (EC 1.7.1.4), encoded by k141_34_168.
- H+ + NADH + Nitrate -> H2O + NAD+ + Nitrite in the cytosol. Nitrate reductase (NADH) (EC 1.7.1.1, 1.7.1.2), encoded by k141_28_382 or k141_65_405.
- 2 Ferrocytochrome C [cytosol] + 4 H+ [cytosol] + Nitrate [cytosol] -> 2 Ferricytochrome c [cytosol] + H2O [cytosol] + 2 H+ [periplasm] + Nitrite [cytosol]. Nitrate reductase (Cytochrome c) periplasmic, encoded by (k141_22_62 and k141_22_63) or (k141_22_62 and k141_22_63 and k141_22_65).
- NADPH + 2 Nitric oxide + 2 O2 -> H+ + NADP+ + 2 Nitrate in the cytosol. Nitric oxide dioxygenase (EC 1.14.12.17), encoded by k141_102_290.
- H2O + O2 + Tyramine -> 4-Hydroxyphenylacetaldehyde + Hydrogen peroxide + Ammonium in the periplasm. Tyramine:oxygen oxidoreductase(deaminating)(flavin-containing) (periplasm) (EC 1.4.3.21, 1.4.3.22, 1.4.3.4, 1.4.9.2, 1.4.99.4), no gene assigned.
- ATP + Bicarbonate + Urea <-> ADP + Allophanate + H+ + Phosphate in the cytosol. Urea carboxylase (EC 6.3.4.6), encoded by k141_27_109.
- Allophanate + H2O + 3 H+ -> 2 CO2 + 2 Ammonium in the cytosol. Allophanate hydrolase (EC 3.5.1.54), encoded by k141_27_108 or k141_27_109 or (k141_27_108 and k141_27_109).
- L-Glutamate + H2O + NAD+ <-> 2-Oxoglutarate + 2 H+ + NADH + Ammonia in the cytosol. Glutamate dehydrogenase (NAD) (EC 1.4.1.2, 1.4.1.3, 1.4.1.4), encoded by k141_28_209.
- 2-Oxoglutarate + 2 Reduced ferredoxin + L-Glutamine + 2 H+ -> 2 Oxidized ferredoxin + 2 L-Glutamate in the cytosol. L-glutamate ferredoxin oxidoreductase (EC 1.4.7.1), encoded by k141_119_56.

Genes: k141_122_31, k141_122_35, k141_65_282, k141_27_108, k141_27_109, k141_109_39, k141_122_26, k141_65_281, k141_109_56, k141_28_209, k141_119_56, k141_109_55, k141_26_22, k141_65_460, k141_65_461, k141_28_382, k141_65_405, k141_17_47, k141_17_50, k141_17_51, k141_17_48, k141_17_49, k141_17_46, k141_22_62, k141_22_63, k141_22_65, k141_102_290, k141_34_168, k141_33_65, k141_33_67, k141_33_68, k141_33_66, k141_122_32, k141_122_41

Subsystem: Nitrogen metabolism